AGORA2 Cutibacterium acnes 266: Terpenoid backbone biosynthesis
Organism: Cutibacterium acnes 266
18 reactions and 15 genes.

reaction | equation | compartment | EC | gene rule | PMID
DXPS: 1-deoxy-D-xylulose 5-phosphate synthase | Glyceraldehyde 3-phosphate + H+ + Pyruvate => CO2 + 1-deoxy-D-xylulose 5-phosphate | cytosol | 4.1.3.37 | 909952.3.1108.peg | -
DXPRIr: 1-deoxy-D-xylulose reductoisomerase, reversible | 1-deoxy-D-xylulose 5-phosphate + H+ + NADPH <=> 2-C-methyl-D-erythritol 4-phosphate + NADP+ | cytosol | 1.1.1.267 | PAZ_RS07595 or WP_002516931.1 | -
MEPCT: 2-C-methyl-D-erythritol 4-phosphate cytidylyltransferase | 2-C-methyl-D-erythritol 4-phosphate + CTP + H+ => 4-(cytidine 5-diphospho)-2-C-methyl-D-erythritol + Diphosphate | cytosol | 2.7.7.60 | WP_002517178.1 or PAZ_RS01810 | -
CDPMEK: 4-(cytidine 5-diphospho)-2-C-methyl-D-erythritol kinase | 4-(cytidine 5-diphospho)-2-C-methyl-D-erythritol + ATP => 2-phospho-4-(cytidine 5-diphospho)-2-C-methyl-D-erythritol + ADP + H+ | cytosol | 2.7.1.148 | - | -
MECDPS: 2-C-methyl-D-erythritol 2,4-cyclodiphosphate synthase | 2-phospho-4-(cytidine 5-diphospho)-2-C-methyl-D-erythritol => 2-C-methyl-D-erythritol 2,4-cyclodiphosphate + CMP | cytosol | 4.6.1.12 | PAZ_RS01815 or WP_002518734.1 | -
MECDPDH2: 2C-methyl-D-erythritol 2,4 cyclodiphosphate dehydratase | 2-C-methyl-D-erythritol 2,4-cyclodiphosphate + NADH => 1-hydroxy-2-methyl-2-(E)-butenyl 4-diphosphate + H2O + NAD+ | cytosol | 1.17.7.1 | PAZ_RS07575 | -
DMPPS: 1-hydroxy-2-methyl-2-(E)-butenyl 4-diphosphate reductase (dmpp) | 1-hydroxy-2-methyl-2-(E)-butenyl 4-diphosphate + H+ + NADH => Dimethylallyl diphosphate + H2O + NAD+ | cytosol | 1.17.1.2 | PAZ_RS02930 or WP_002515204.1 | -
DMPPS2r: 4-hydroxy-3-methylbut-2-enyl diphosphate reductase (NADP), reversible | 1-hydroxy-2-methyl-2-(E)-butenyl 4-diphosphate + H+ + NADPH <=> Dimethylallyl diphosphate + H2O + NADP+ | cytosol | 1.17.1.2 | PAZ_RS02930 or WP_002515204.1 | -
LCNGDMAT: dimethylallyl-diphosphate:leachianone-G 2-dimethylallyltransferase | Dimethylallyl diphosphate + Leachianone G <=> Diphosphate + Sophoraflavanone G | cytosol | - | PAZ_RS05065 | -
NGNDMAT: dimethylallyl-diphosphate:naringenin 8-dimethylallyltransferase | Dimethylallyl diphosphate + Naringenin <=> Flavaprenin + Diphosphate | cytosol | - | WP_002515366.1 or PAZ_RS09645 | -
IPDPS: 1-hydroxy-2-methyl-2-(E)-butenyl 4-diphosphate reductase (ipdp) | 1-hydroxy-2-methyl-2-(E)-butenyl 4-diphosphate + H+ + NADH => H2O + Isopentenyl diphosphate + NAD+ | cytosol | 1.17.1.2 | PAZ_RS02930 or WP_002515204.1 | -
GGTT: geranylgeranyltranstransferase | 2-trans,6-trans,10-trans-geranylgeranyl diphosphate(3-) + Isopentenyl diphosphate => all-trans-Pentaprenyl diphosphate + Diphosphate | cytosol | 2.5.1.81 | PAZ_RS09510 | -
PPTT: trans-pentaprenyltranstransferase | Isopentenyl diphosphate + all-trans-Pentaprenyl diphosphate => all-trans-Hexaprenyl diphosphate + Diphosphate | cytosol | 2.5.1.90 | PAZ_RS09510 | -
HEXTT: trans-hexaprenyltranstransferase | all-trans-Hexaprenyl diphosphate + Isopentenyl diphosphate => all-trans-Heptaprenyl diphosphate + Diphosphate | cytosol | 2.5.1.30 | PAZ_RS09510 | -
HETT: all-trans-Heptaprenyltransferase | all-trans-Heptaprenyl diphosphate + Isopentenyl diphosphate => all-trans-Octaprenyl diphosphate + Diphosphate | cytosol | 2.5.1.90 | PAZ_RS09510 | -
OCTT: All-trans-Octaprenyltransferase | Isopentenyl diphosphate + all-trans-Octaprenyl diphosphate => all-trans-Nonaprenyl diphosphate; solanesyl diphosphate + Diphosphate | cytosol | - | PAZ_RS09510 | -
IPDPS2: isopentenyl-diphosphateNAD(P)+ oxidoreductase | 1-hydroxy-2-methyl-2-(E)-butenyl 4-diphosphate + H+ + NADPH => H2O + Isopentenyl diphosphate + NADP+ | cytosol | 1.17.1.2 | PAZ_RS02930 or WP_002515204.1 | -
PCYSOR: S-prenyl-L-cysteine:oxygen oxidoreductase | H2O + O2 + Prenyl-L-cysteine => L-cysteine + Hydrogen peroxide + Prenal | cytosol | - | WP_002515122.1 | -

Genes: PAZ_RS02930, WP_002515204.1, PAZ_RS07595, WP_002516931.1, 909952.3.1108.peg, PAZ_RS09510, PAZ_RS05065, PAZ_RS07575, PAZ_RS01815, WP_002518734.1, WP_002517178.1, PAZ_RS01810, WP_002515366.1, PAZ_RS09645, WP_002515122.1